One subsystem of Path2Models BMID000000142612, a genome-scale metabolic model of Neisseria meningitidis serogroup B (strain NZ-05/33): 1 reaction and 4 genes.
The model assigns no subsystems; reactions are grouped by the KEGG pathway of their KEGG reaction, so a group may be only a fragment of its pathway. Arrows are two-way because the pipeline did not curate directions.

reaction | equation | compartment | EC | gene rule | PMID
Acetyl-CoA:carbon-dioxide ligase (ADP-forming) | H(+) + malonyl-CoA(5-) + ADP + phosphate <-> acetyl-CoA(4-) + ATP + bicarbonate | intracellular | 6.4.1.2 | NMBNZ0533_0465 or NMBNZ0533_0466 or NMBNZ0533_0725 or NMBNZ0533_1151 | -

Subsystem: Tetracycline biosynthesis